Rectum.out.p_ctg.gfa.seq.fa.len.circular.fa.121 (ParkinsonLab/ChickenGIT_modeling): formate assimilation into 5,10-methylenetetrahydrofolate
Organism: an organism or community that the file does not name
3 reactions and 2 genes.

- ATP + Formate + Tetrahydrofolate => Phosphate + ADP + 10-Formyltetrahydrofolate in the cytosol. Formate:tetrahydrofolate ligase (ADP-forming) (EC 6.3.4.3), encoded by Rectum_out_p_ctg_gfa_seq_fa_len_circular_980009_978354.
- H2O + 5-10-Methenyltetrahydrofolate <=> H+ + 10-Formyltetrahydrofolate in the cytosol. 5,10-Methenyltetrahydrofolate 5-hydrolase(decyclizing) (EC 3.5.4.9), encoded by Rectum_out_p_ctg_gfa_seq_fa_len_circular_810102_809278.
- NADP + 5-10-Methylenetetrahydrofolate <=> NADPH + 5-10-Methenyltetrahydrofolate in the cytosol. 5,10-methylenetetrahydrofolate:NADP+ oxidoreductase (EC 1.5.1.5), encoded by Rectum_out_p_ctg_gfa_seq_fa_len_circular_810102_809278.